AGORA2 Helicobacter pylori UM066: Cell wall biosynthesis
Organism: Helicobacter pylori UM066
34 reactions and 25 genes.
Reactions are grouped by the subsystem they have in other AGORA2 strains.

- CMP + 2 H+ + Plasmenylethanolamine <-> 1-Alkenyl-2-acylglycerol + CDP-ethanolamine(1-) in the cytoplasm. R07384, encoded by N201_RS15930 or WP_015642661.1.
- Ethanolamine -> Acetaldehyde + Ammonium in the cytoplasm. Ethanolamine ammonia-lyase (EC 4.3.1.7), encoded by WP_015642501.1 or N201_RS13505.
- Acetyl-CoA + D-Glucosamine 1-phosphate -> N-Acetyl-D-glucosamine 1-phosphate + CoA + H+ in the cytoplasm. glucosamine-1-phosphate N-acetyltransferase (EC 2.3.1.157), encoded by N201_RS12025 and N201_RS12025.
- ATP + Ammonium + Undecaprenyl-diphospho-N-acetylmuramoyl-(N-acetylglucosamine)-L-alanyl-D-glutamyl-L-lysyl-D-alanyl-D-alanine -> ADP + H+ + phosphate + Undecaprenyl-diphospho-N-acetylmuramoyl-(N-acetylglucosamine)-L-alanyl-D-glutaminyl-L-lysyl-D-alanyl-D-alanine in the cytoplasm. glutamine synthetase (uaaAgld) (EC 6.3.1.2), encoded by N201_RS16020.
- Glycerol 3-phosphate + fa6coa,Iso-C16:0 CoA Isohexadecanoyl-CoA <-> 1-hexadecanoyl-sn-glycerol 3-phosphate + CoA in the cytoplasm. Hexadecanoyl(palmitoyl)-glycerol-3-phosphate O-acyltransferase, encoded by WP_001868497.1 or (N201_RS09305 and N201_RS11520).
- D-Glucosamine 1-phosphate <-> D-Glucosamine 6-phosphate in the cytoplasm. phosphoglucosamine mutase (EC 5.4.2.10), encoded by N201_RS14990 or N201_RS16725 or WP_015643307.1.
- Glycerol 3-phosphate + Stearoyl-CoA (n-C18:0CoA) -> 1-octadecanoyl-sn-glycerol 3-phosphate + CoA in the cytoplasm. Stearoyl-glycerol-3-phosphate O-acyltransferase, encoded by WP_001868497.1 or (N201_RS09305 and N201_RS11520).
- Glycerol 3-phosphate + Tetradecanoyl-CoA (n-C14:0CoA) <-> 1-tetradecanoyl-sn-glycerol 3-phosphate + CoA in the cytoplasm. Tetradecanoyl-CoA(myristoyl)-glycerol-3-phosphate O-acyltransferase, encoded by WP_001868497.1 or (N201_RS11520 and N201_RS09305).
- dTDP-4-dehydro-6-deoxy-alpha-D-glucose(2-) -> dTDP-4-dehydro-6-deoxy-L-mannose(2-) in the cytoplasm. DTDP-4-Dehydrorhamnose 3, 5-Epimerase (EC 5.1.3.13), no gene assigned.
- Myristoyllipoteichoic acid (n=24), linked, unsubstituted + 24 UDP-N-acetyl-alpha-D-glucosamine(2-) <-> 24 H+ + Myristoyllipoteichoic acid (n=24), linked, N-acetyl-D-glucosamine + 24 UDP in the cytoplasm. myristoyl-lipoteichoic acid synthesis (n=24), linked, N-acetylglucosamine substituted (EC 2.7.8.-), encoded by N201_RS15490.
- Palmitoyllipoteichoic acid (n=24), linked, unsubstituted + 24 UDP-N-acetyl-alpha-D-glucosamine(2-) <-> 24 H+ + Palmitoyllipoteichoic acid (n=24), linked, N-acetyl-D-glucosamine + 24 UDP in the cytoplasm. palmitoyl-lipoteichoic acid synthesis (n=24), linked, N-acetylglucosamine substituted (EC 2.7.8.-), encoded by N201_RS15490.
- Stearoyllipoteichoic acid (n=24), linked, unsubstituted + 24 UDP-N-acetyl-alpha-D-glucosamine(2-) <-> 24 H+ + Stearoyllipoteichoic acid (n=24), linked, N-acetyl-D-glucosamine + 24 UDP in the cytoplasm. stearoyl-lipoteichoic acid synthesis (n=24), linked, N-acetylglucosamine substituted (EC 2.7.8.-), encoded by N201_RS15490.
- Anteisopentadecanoyllipoteichoic acid (n=24), linked, unsubstituted + 24 UDP-N-acetyl-alpha-D-glucosamine(2-) <-> Anteisopentadecanoyllipoteichoic acid (n=24), linked, N-acetyl-D-glucosamine + 24 H+ + 24 UDP in the cytoplasm. anteisopentadecanoyl-lipoteichoic acid synthesis (n=24), linked, N-acetylglucosamine substituted (EC 2.7.8.-), encoded by N201_RS15490.
- Anteisoheptadecanoyllipoteichoic acid (n=24), linked, unsubstituted + 24 UDP-N-acetyl-alpha-D-glucosamine(2-) <-> Anteisoheptadecanoyllipoteichoic acid (n=24), linked, N-acetyl-D-glucosamine + 24 H+ + 24 UDP in the cytoplasm. anteisoheptadecanoyl-lipoteichoic acid synthesis (n=24), linked, N-acetylglucosamine substituted (EC 2.7.8.-), encoded by N201_RS15490.
- Isotetradecanoyllipoteichoic acid (n=24), linked, unsubstituted + 24 UDP-N-acetyl-alpha-D-glucosamine(2-) <-> 24 H+ + Isotetradecanoyllipoteichoic acid (n=24), linked, N-acetyl-D-glucosamine + 24 UDP in the cytoplasm. isotetradecanoyl-lipoteichoic acid synthesis (n=24), linked, N-acetylglucosamine substituted (EC 2.7.8.-), encoded by N201_RS15490.
- Isopentadecanoyllipoteichoic acid (n=24), linked, unsubstituted + 24 UDP-N-acetyl-alpha-D-glucosamine(2-) <-> 24 H+ + Isopentadecanoyllipoteichoic acid (n=24), linked, N-acetyl-D-glucosamine + 24 UDP in the cytoplasm. isopentadecanoyl-lipoteichoic acid synthesis (n=24), linked, N-acetylglucosamine substituted (EC 2.7.8.-), encoded by N201_RS15490.
- Isohexadecanoyllipoteichoic acid (n=24), linked, unsubstituted + 24 UDP-N-acetyl-alpha-D-glucosamine(2-) <-> 24 H+ + Isohexadecanoyllipoteichoic acid (n=24), linked, N-acetyl-D-glucosamine + 24 UDP in the cytoplasm. isohexadecanoyl-lipoteichoic acid synthesis (n=24), linked, N-acetylglucosamine substituted (EC 2.7.8.-), encoded by N201_RS15490.
- Isoheptadecanoyllipoteichoic acid (n=24), linked, unsubstituted + 24 UDP-N-acetyl-alpha-D-glucosamine(2-) <-> 24 H+ + Isoheptadecanoyllipoteichoic acid (n=24), linked, N-acetyl-D-glucosamine + 24 UDP in the cytoplasm. isoheptadecanoyl-lipoteichoic acid synthesis (n=24), linked, N-acetylglucosamine substituted (EC 2.7.8.-), encoded by N201_RS15490.
- H+ + NADPH + UDP-N-acetyl-3-O-(1-carboxyvinyl)-D-glucosamine -> NADP+ + UDP-N-acetylmuramate in the cytoplasm. UDP-N-acetylenolpyruvoylglucosamine reductase (EC 1.1.1.158), encoded by WP_001920137.1 or N201_RS13820.
- L-alanine + ATP + UDP-N-acetylmuramate -> ADP + H+ + phosphate + UDP-N-acetylmuramoyl-L-alanine in the cytoplasm. UDP-N-acetylmuramoyl-L-alanine synthetase (EC 6.3.2.8), encoded by N201_RS14370 or WP_015642319.1.
- ATP + D-Glutamate + UDP-N-acetylmuramoyl-L-alanine -> ADP + H+ + phosphate + UDP-N-acetylmuramoyl-L-alanyl-D-glutamate in the cytoplasm. UDP-N-acetylmuramoyl-L-alanyl-D-glutamate synthetase (EC 6.3.2.9), encoded by WP_015642662.1 or N201_RS15935.
- ATP + L-lysine + UDP-N-acetylmuramoyl-L-alanyl-D-glutamate <-> ADP + H+ + phosphate + UDP-N-acetylmuramoyl-L-alanyl-alpha-D-glutamyl-L-lysine in the cytoplasm. UDP-N-acetylmuramoyl-L-alanyl-D-glutamate:L-lysine ligase, encoded by N201_RS11155.
- meso-2,6-Diaminoheptanedioate + ATP + UDP-N-acetylmuramoyl-L-alanyl-D-glutamate -> ADP + H+ + phosphate + UDP-N-acetylmuramoyl-L-alanyl-D-gamma-glutamyl-meso-2,6-diaminopimelate in the cytoplasm. UDP-N-acetylmuramoyl-L-alanyl-D-glutamyl-meso-2,6-diaminopimelate synthetase (EC 6.3.2.13), encoded by N201_RS11600.
- D-Alanyl-D-alanine + ATP + UDP-N-acetylmuramoyl-L-alanyl-D-gamma-glutamyl-meso-2,6-diaminopimelate -> ADP + H+ + phosphate + UDP-N-acetylmuramoyl-L-alanyl-D-glutamyl-meso-2,6-diaminopimeloyl-D-alanyl-D-alanine in the cytoplasm. UDP-N-acetylmuramoyl-L-alanyl-D-glutamyl-meso-2,6-diaminopimeloyl-D-alanyl-D-alanine synthetase (EC 6.3.2.15), no gene assigned.
- Undecaprenyl phosphate + UDP-N-acetylmuramoyl-L-alanyl-D-glutamyl-meso-2,6-diaminopimeloyl-D-alanyl-D-alanine -> Undecaprenyl-diphospho-N-acetylmuramoyl-L-alanyl-D-glutamyl-meso-2,6-diaminopimeloyl-D-alanyl-D-alanine + UMP in the cytoplasm. phospho-N-acetylmuramoyl-pentapeptide-transferase (meso-2,6-diaminopimelate) (EC 2.7.8.13), encoded by N201_RS15930 or WP_015642661.1.
- UDP-N-acetyl-alpha-D-glucosamine(2-) + Undecaprenyl-diphospho-N-acetylmuramoyl-L-alanyl-D-glutamyl-meso-2,6-diaminopimeloyl-D-alanyl-D-alanine -> H+ + Undecaprenyl-diphospho-N-acetylmuramoyl-(N-acetylglucosamine)-L-ala-D-glu-meso-2,6-diaminopimeloyl-D-ala-D-ala + UDP in the cytoplasm. UDP-N-acetylglucosamine-N-acetylmuramyl-(pentapeptide)pyrophosphoryl-undecaprenol N-acetylglucosamine transferase (EC 2.4.1.227), encoded by WP_015642465.1 or N201_RS13590.
- ATP + Ammonium + Undecaprenyl-diphospho-N-acetylmuramoyl-(N-acetylglucosamine)-L-ala-D-glu-meso-2,6-diaminopimeloyl-D-ala-D-ala -> ADP + H+ + phosphate + Undecaprenyl-diphospho-N-acetylmuramoyl-(N-acetylglucosamine)-L-alanyl-D-glutaminyl-meso-2,6-diaminopimeloyl-D-alanyl-D-alanine in the cytoplasm. glutamine synthetase (uaagmda) (EC 6.3.1.2), encoded by N201_RS16020.
- Peptidoglycan polymer (n-1 subunits) + H+ + Undecaprenyl-diphospho-N-acetylmuramoyl-(N-acetylglucosamine)-L-ala-D-glu-meso-2,6-diaminopimeloyl-D-ala-D-ala -> Peptidoglycan polymer (n subunits) + CO2 + Undecaprenyl diphosphate in the cytoplasm. Peptidoglycan subunit synthesis, encoded by N201_RS16445.
- H2O + Undecaprenyl diphosphate -> H+ + phosphate + Undecaprenyl phosphate in the cytoplasm. undecaprenyl-diphosphatase (EC 3.6.1.27), no gene assigned.
- UDP-N-acetyl-alpha-D-glucosamine(2-) + Undecaprenyl phosphate -> UMP + Undecaprenyl diphospho N-acetyl-glucosamine in the cytoplasm. UDP-N-acetylglucosamine:undecaprenylphosphate N-acetylglucosamine -1-phosphate transferase (EC 2.7.8.33), encoded by N201_RS15490.
- UDP-N-acetylmuramoyl-L-alanyl-gamma-D-glutamyl-L-lysyl-D-alanyl-D-alanine + Undecaprenyl phosphate -> Undecaprenyl-diphospho-N-acetylmuramoyl-L-alanyl-gamma-D-glutamyl-L-lysyl-D-alanyl-D-alanine + UMP in the cytoplasm. phospho-N-acetylmuramoyl-pentapeptide-transferase (gamma-glutamate) (EC 2.7.8.13), encoded by N201_RS15930 or WP_015642661.1.
- Undecaprenyl-diphospho-N-acetylmuramoyl-L-alanyl-gamma-D-glutamyl-L-lysyl-D-alanyl-D-alanine + UDP-N-acetyl-alpha-D-glucosamine(2-) -> H+ + Undecaprenyl-diphospho-N-acetylmuramoyl-(N-acetylglucosamine)-L-alanyl-gamma-D-glutamyl-L-lysyl-D-alanyl-D-alanine + UDP in the cytoplasm. UDP-N-acetylglucosamine-N-acetylmuramyl-(pentapeptide)pyrophosphoryl-undecaprenol N-acetylglucosamine transferase (EC 2.4.1.227), encoded by N201_RS13590 or WP_015642465.1.
- ATP + Ammonium + Undecaprenyl-diphospho-N-acetylmuramoyl-(N-acetylglucosamine)-L-alanyl-gamma-D-glutamyl-L-lysyl-D-alanyl-D-alanine -> ADP + H+ + phosphate + Undecaprenyl-diphospho-N-acetylmuramoyl-(N-acetylglucosamine)-L-alanyl-D-isoglutaminyl-L-lysyl-D-alanyl-D-alanine in the cytoplasm. glutamine synthetase (uaaGgla) (EC 6.3.1.2), encoded by N201_RS16020.
- Farnesyl diphosphate + 8 Isopentenyl diphosphate -> 8 Diphosphate + Undecaprenyl diphosphate in the cytoplasm. Undecaprenyl diphosphate synthase (EC 2.5.1.31), encoded by N201_RS12850.